One subsystem of iJL208 with inactive CHTNDAe (jclachance/iJL208), a genome-scale metabolic model of an organism or community that the file does not name: 11 reactions and 13 genes.

reaction | equation | compartment | EC | gene rule | PMID
Beta-fructofuranosidase | H2O + Sucrose 6-phosphate -> D-Fructose + D-Glucose 6-phosphate | cytosol | 3.2.1.26 | Mfl515 or Mfl526 | -
hexokinase (D-fructose:ATP) | ATP + D-Fructose -> ADP + D-Fructose 6-phosphate + H+ | cytosol | 2.7.1.1, 2.7.1.4 | Mfl514 | -
CHTDNAe | Chitin monomer C8H13NO5 + 3 H2O -> 3 Acetate + Chitosan C6H11NO4 + 3 H+ | extracellular space | - | Mfl558 | - Closed in the default model.
CHTONASEe | Chitosan C6H11NO4 + 2 H2O <-> 3 D-Glucosamine | extracellular space | - | Mfl347 or Mfl446 | -
Putative dihydropteridine reductase, bounds at 0 | 6,7-Dihydropteridine + 3 H+ + NADPH -> NADP+ + 5,6,7,8-tetrahydropteridine | cytosol | 1.5.1.34 | Mfl289 | - Closed in the default model.
Glucosamine-6-phosphate deaminase | D-Glucosamine 6-phosphate + H2O -> D-Fructose 6-phosphate + Ammonium | cytosol | 3.5.99.6 | Mfl031 | -
Phosphopentomutase 2 (deoxyribose) | 2-Deoxy-D-ribose 1-phosphate <-> 2-Deoxy-D-ribose 5-phosphate | cytosol | 5.4.2.7 | Mfl120 | -
deoxyribose-phosphate aldolase | 2-Deoxy-D-ribose 5-phosphate -> Acetaldehyde + Glyceraldehyde 3-phosphate | cytosol | 4.1.2.4 | Mfl121 or Mfl639 | -
ribokinase | ATP + D-Ribose -> ADP + H+ + alpha-D-Ribose 5-phosphate | cytosol | 2.7.1.15 | rbsK [Mfl642] | -
Phosphopentomutase | alpha-D-Ribose 5-phosphate <-> alpha-D-Ribose 1-phosphate | cytosol | 5.4.2, 5.4.2.2, 5.4.2.7 | Mfl120 | -
trehalose-6-phosphate hydrolase | H2O + alpha,alpha'-Trehalose 6-phosphate -> D-Glucose 6-phosphate + D-Glucose | cytosol | 3.2.1.122, 3.2.1.93 | Mfl499 | -

Genes: Mfl515, Mfl526, Mfl558, Mfl347, Mfl446, Mfl289, Mfl121, Mfl639, Mfl031, Mfl514, Mfl120, rbsK, Mfl499

Subsystem: Alternate Carbon Metabolism